One subsystem of Path2Models BMID000000140289, a genome-scale metabolic model of Azoarcus sp. (strain BH72): 12 reactions and 18 genes.
The model assigns no subsystems; reactions are grouped by the KEGG pathway of their KEGG reaction, so a group may be only a fragment of its pathway. Arrows are two-way because the pipeline did not curate directions.

1. S-adenosylmethioninamine:spermidine 3-aminopropyltransferase, EC 2.5.1.16, 2.5.1.22
   H(+) + 5'-S-methyl-5'-thioadenosine + spermine(4+) <=> spermidine(3+) + S-adenosylmethioninaminium  (intracellular)
   Genes: azo2053 or azo3986

2. Propanoyl-CoA:(acceptor) 2,3-oxidoreductase, EC 1.3.8.7, 1.3.99.3
   H(+) + propionyl-CoA(4-) + FAD <=> H(+) + FADH2 + acryloyl-CoA(4-)  (intracellular)
   Genes: azo1702 or azo1931 or azo2494

3. 3-Hydroxypropionyl-CoA hydro-lyase, EC 4.2.1.116, 4.2.1.17
   H2O + acryloyl-CoA(4-) <=> 3-hydroxypropanoyl-CoA(4-)  (intracellular)
   Genes: azo0465 or azo0790 or azo1927 or azo3043

4. R03158, EC 3.1.2.4
   H(+) + CoA + 3-hydroxypropanoate <=> 3-hydroxypropanoyl-CoA(4-) + H2O  (intracellular)

5. malonyl-CoA carboxy-lyase (acetyl-CoA-forming), EC 4.1.1.9
   H(+) + malonyl-CoA(5-) <=> CO(2) + acetyl-CoA(4-)  (intracellular)
   Genes: azo0623

6. 3-Oxopropanoate:NAD+ oxidoreductase (decarboxylating, CoA-acetylating), EC 1.2.1.-, 1.2.1.18, 1.2.1.27
   CoA + 3-oxopropanoate + NAD(+) <=> NADH(2-) + CO(2) + acetyl-CoA(4-)  (intracellular)

7. 4-aminobutanal:NAD+ 1-oxidoreductase, EC 1.2.1.-, 1.2.1.19, 1.2.1.3
   H2O + 4-ammoniobutanal + NAD(+) <=> 2 H(+) + NADH(2-) + 4-aminobutanoate  (intracellular)
   Genes: azo0215 or azo2119 or azo2852 or azo2939

8. 3-aminopropanal:NAD+ oxidoreductase, EC 1.2.1.-, 1.2.1.19, 1.2.1.3, 1.2.1.5, 1.2.1.8
   H2O + 3-ammoniopropanal + NAD(+) <=> 2 H(+) + NADH(2-) + beta-alanine zwitterion  (intracellular)
   Genes: azo0215 or azo2119 or azo2852 or azo2939

9. L-Alanine:3-oxopropanoate aminotransferase, EC 2.6.1.18
   3-oxopropanoate + L-alanine zwitterion <=> beta-alanine zwitterion + pyruvate  (intracellular)
   Genes: azo2100 or MetaCyc_GCO7_2346_MONOMER

10. (R)-Pantoate:beta-alanine ligase (AMP-forming), EC 6.3.2.1
   H(+) + diphosphate(3-) + AMP + (R)-pantothenate <=> beta-alanine zwitterion + ATP + (R)-pantoate  (intracellular)
   Genes: azo3145 or MetaCyc_GCO7_3390_MONOMER

11. beta-alanine:2-oxoglutarate aminotransferase, EC 2.6.1.19, 2.6.1.55
   3-oxopropanoate + L-glutamate <=> beta-alanine zwitterion + 2-oxoglutarate  (intracellular)
   Genes: azo2100

12. 3-hydroxypropanoate:NAD+ oxidoreductase, EC 1.1.1.59
   H(+) + NADH(2-) + 3-oxopropanoate <=> NAD(+) + 3-hydroxypropanoate  (intracellular)

Genes: azo0215, azo2119, azo2852, azo2939, azo2053, azo3986, azo1702, azo1931, azo2494, azo0465, azo0790, azo1927, azo3043, azo0623, azo2100, MetaCyc_GCO7_2346_MONOMER, azo3145, MetaCyc_GCO7_3390_MONOMER

Subsystem: beta-Alanine metabolism